A KEGG organism pathway
Organism: Bacillus amyloliquefaciens XH7 (Prokaryotes > Bacteria > Bacilli > Bacillus) (part 8 of 8)
Projected from a reference pathway through KEGG orthologs, so not all of it need apply to this organism.

Further reactions:
- Nitroalkane <=> Nitrite. Ethylnitronate + Oxygen + Reduced FMN <=> Acetaldehyde + Nitrite + FMN + H2O (R00025, EC 1.13.12.16). Catalysed by nitronate monooxygenase: yrpB (BAXH7_03173).
- (R)-Malate <=> Pyruvate. (R)-Malate + NAD+ <=> Pyruvate + CO2 + NADH + H+ (R00215, EC 1.1.1.83). Catalysed by tartrate dehydrogenase/decarboxylase / D-malate dehydrogenase: BAXH7_00551.
- L-Asparagine <=> L-Aspartate. L-Asparagine + H2O <=> L-Aspartate + Ammonia (R00485, EC 3.5.1.1). Catalysed by L-asparaginase: ansA (BAXH7_02465).
- L-Asparagine <=> L-Aspartate. ATP + L-Aspartate + L-Glutamine + H2O <=> AMP + Diphosphate + L-Asparagine + L-Glutamate (R00578, EC 6.3.5.4). Catalysed by asparagine synthase (glutamine-hydrolysing): asnO (BAXH7_01062), asnB (BAXH7_03066).
- ITP <=> IMP. ITP + H2O <=> IMP + Diphosphate (R00720, EC 3.6.1.66). Catalysed by XTP/dITP diphosphohydrolase: ysnA.
- ITP <=> IDP. ATP + IDP <=> ADP + ITP (R00722, EC 2.7.4.6). Catalysed by nucleoside-diphosphate kinase: ndk.
- Ethanol <=> Acetaldehyde. Ethanol + NADP+ <=> Acetaldehyde + NADPH + H+ (R00746, EC 1.1.1.2). Catalysed by alcohol dehydrogenase (NADP+): adhA (BAXH7_00519).
- Ethanol <=> Acetaldehyde. Ethanol + NAD+ <=> Acetaldehyde + NADH + H+ (R00754, EC 1.1.1.1). Catalysed by S-(hydroxymethyl)glutathione dehydrogenase / alcohol dehydrogenase: BAXH7_00314, adhB; alcohol dehydrogenase, propanol-preferring: BAXH7_01690.
- Maltose 6'-phosphate <=> D-Glucose 6-phosphate. H2O + Maltose 6'-phosphate <=> D-Glucose + D-Glucose 6-phosphate (R00838, EC 3.2.1.122). Catalysed by maltose-6'-phosphate glucosidase: glvA.
- D-Sorbitol <=> D-Fructose. D-Sorbitol + NAD+ <=> D-Fructose + NADH + H+ (R00875, EC 1.1.1.14). Catalysed by L-iditol 2-dehydrogenase: gutB2.
- D-Ribose <=> D-Ribose 5-phosphate. ATP + D-Ribose <=> ADP + D-Ribose 5-phosphate (R01051, EC 2.7.1.15). Catalysed by ribokinase: rbsK (BAXH7_03722).
- ADP-ribose <=> D-Ribose 5-phosphate. ADP-ribose + H2O <=> AMP + D-Ribose 5-phosphate (R01054, EC 3.6.1.13, 3.6.1.-). Catalysed by ADP-ribose diphosphatase: nudF (BAXH7_02468).
- Butanoylphosphate <=> Butanoyl-CoA. Butanoyl-CoA + Orthophosphate <=> CoA + Butanoylphosphate (R01174, EC 2.3.1.19). Catalysed by phosphate butyryltransferase: ptb (BAXH7_02518).
- 2-Oxosuccinamate <=> Oxaloacetate. 2-Oxosuccinamate + H2O <=> Oxaloacetate + Ammonia (R00348, EC 3.5.1.3). Catalysed by omega-amidase: ykrU.
- Acyl-[acyl-carrier protein] <=> trans-2,3-Dehydroacyl-[acyl-carrier protein]. Acyl-[acyl-carrier protein] + NADP+ <=> trans-2,3-Dehydroacyl-[acyl-carrier protein] + NADPH + H+ (R01404, EC 1.3.1.10, 1.3.1.104). Catalysed by enoyl-[acyl-carrier protein] reductase I: fabI; enoyl-[acyl-carrier protein] reductase III: fabL.
- 1,4-beta-D-Xylan <=> D-Xylose. D-Xylose + 1,4-beta-D-Xylan <=> 1,4-beta-D-Xylan + H2O (R01433, EC 3.2.1.37). Catalysed by xylan 1,4-beta-xylosidase: xynB (BAXH7_01702).
- D-Xylose <=> D-Xylulose (R01432, EC 5.3.1.5). Catalysed by xylose isomerase: xylA.
- Cob(I)alamin <=> Cobamide coenzyme. ATP + Cob(I)alamin <=> Triphosphate + Cobamide coenzyme (R01492, EC 2.5.1.17). Catalysed by cob(I)alamin adenosyltransferase: yvqK.
- Deoxycytidine <=> dCMP. dCMP + H2O <=> Deoxycytidine + Orthophosphate (R01664, EC 3.1.3.5). Catalysed by 5'-nucleotidase: yhcR, yunD; 2',3'-cyclic-nucleotide 2'-phosphodiesterase / 3'-nucleotidase / 5'-nucleotidase: yfkN.
- Deoxycytidine <=> dCMP. ATP + Deoxycytidine <=> ADP + dCMP (R01666, EC 2.7.1.74). Catalysed by deoxyadenosine/deoxycytidine kinase: dcK.
- Butanoylphosphate <=> Butanoic acid. ATP + Butanoic acid <=> ADP + Butanoylphosphate (R01688, EC 2.7.2.7). Catalysed by butyrate kinase: buk (BAXH7_02516).
- Butanoic acid <=> Butanoyl-CoA. Butanoyl-CoA + Acetate <=> Butanoic acid + Acetyl-CoA (R01179, EC 2.8.3.8). Catalysed by acetate CoA/acetoacetate CoA-transferase alpha subunit: yodS; acetate CoA/acetoacetate CoA-transferase beta subunit: yodR.
- (R)-S-Lactoylglutathione <=> (R)-Lactate. (R)-S-Lactoylglutathione + H2O <=> Glutathione + (R)-Lactate (R01736, EC 3.1.2.6). Catalysed by hydroxyacylglutathione hydrolase: yqgX (BAXH7_02600).
- 2-Keto-D-gluconic acid <=> D-Gluconic acid. D-Gluconic acid + NADP+ <=> 2-Keto-D-gluconic acid + NADPH + H+ (R01739, EC 1.1.1.215). Catalysed by glyoxylate/hydroxypyruvate/2-ketogluconate reductase: yvcT.
- O-Acetyl-L-homoserine <=> L-Homoserine. Acetyl-CoA + L-Homoserine <=> CoA + O-Acetyl-L-homoserine (R01776, EC 2.3.1.31). Catalysed by homoserine O-succinyltransferase/O-acetyltransferase: metA.
- O-Acetyl-L-homoserine <=> L-Homocysteine. O-Acetyl-L-homoserine + Thiosulfate + Thioredoxin + H+ <=> L-Homocysteine + Sulfite + Thioredoxin disulfide + Acetate (R02026). Catalysed by cystathionine gamma-synthase: yjcI.
- Imidazole-4-acetaldehyde <=> Imidazole-4-acetate. Imidazole-4-acetaldehyde + NAD+ + H2O <=> Imidazole-4-acetate + NADH + H+ (R04065, EC 1.2.1.3). Catalysed by aldehyde dehydrogenase (NAD+): dhaS, aldX.
- D-Mannitol 1-phosphate <=> D-Fructose 6-phosphate. D-Mannitol 1-phosphate + NAD+ <=> D-Fructose 6-phosphate + NADH + H+ (R00758, EC 1.1.1.17). Catalysed by mannitol-1-phosphate 5-dehydrogenase: mtlD (BAXH7_00387).
- (S)-Lactaldehyde <=> Methylglyoxal. (S)-Lactaldehyde + NADP+ <=> Methylglyoxal + NADPH + H+ (R02260, EC 1.1.1.283). Catalysed by methylglyoxal/glyoxal reductase: ytbE (BAXH7_02921), yvgN (BAXH7_03457).
- (S)-Lactaldehyde <=> Methylglyoxal. (S)-Lactaldehyde + NAD+ <=> Methylglyoxal + NADH + H+ (R10715, EC 1.1.1.6). Catalysed by glycerol dehydrogenase: gldA.
- Nicotinamide-beta-riboside <=> Nicotinamide. Nicotinamide-beta-riboside + Orthophosphate <=> Nicotinamide + alpha-D-Ribose 1-phosphate (R02294, EC 2.4.2.1). Catalysed by purine-nucleoside phosphorylase: punA; purine-nucleoside phosphorylase: deoD.
- Nicotinamide-beta-riboside <=> Nicotinamide D-ribonucleotide. Nicotinamide D-ribonucleotide + H2O <=> Nicotinamide-beta-riboside + Orthophosphate (R02323, EC 3.1.3.5). Catalysed by 5'-nucleotidase: yhcR, yunD; 2',3'-cyclic-nucleotide 2'-phosphodiesterase / 3'-nucleotidase / 5'-nucleotidase: yfkN.
- Nicotinamide D-ribonucleotide <=> NAD+. ATP + Nicotinamide D-ribonucleotide <=> Diphosphate + NAD+ (R00137, EC 2.7.7.18). Catalysed by nicotinate-nucleotide adenylyltransferase: nadD.
- Deoxycytidine <=> Deoxyuridine. Deoxycytidine + H2O <=> Deoxyuridine + Ammonia (R02485, EC 3.5.4.5). Catalysed by cytidine deaminase: cdd.
- Deoxyuridine <=> dUMP. ATP + Deoxyuridine <=> ADP + dUMP (R02099, EC 2.7.1.21). Catalysed by thymidine kinase: tdk.
- Deoxyuridine <=> dUMP. dUMP + H2O <=> Deoxyuridine + Orthophosphate (R02102, EC 3.1.3.5). Catalysed by 5'-nucleotidase: yhcR, yunD; 2',3'-cyclic-nucleotide 2'-phosphodiesterase / 3'-nucleotidase / 5'-nucleotidase: yfkN.
- Deoxyuridine <=> Uracil. Deoxyuridine + Orthophosphate <=> Uracil + 2-Deoxy-D-ribose 1-phosphate (R02484, EC 2.4.2.2, 2.4.2.1). Catalysed by pyrimidine-nucleoside phosphorylase: pdp; purine-nucleoside phosphorylase: punA; purine-nucleoside phosphorylase: deoD.
- (R)-S-Lactoylglutathione <=> Methylglyoxal. (R)-S-Lactoylglutathione <=> Glutathione + Methylglyoxal (R02530, EC 4.4.1.5). Catalysed by lactoylglutathione lyase: BAXH7_01480, ywbC (BAXH7_03983), yyaH (BAXH7_04215).
- Mannitol <=> D-Mannitol 1-phosphate. Protein N(pi)-phospho-L-histidine + Mannitol <=> Protein histidine + D-Mannitol 1-phosphate (R02704, EC 2.7.1.197). Catalysed by mannitol PTS system EIIA component: BAXH7_00386; mannitol PTS system EIICBA or EIICB component: mtlA (BAXH7_00385).
- beta-D-Fructose 6-phosphate <=> alpha-D-Glucose 6-phosphate. alpha-D-Glucose 6-phosphate <=> beta-D-Fructose 6-phosphate (R02740, EC 5.3.1.9). Catalysed by glucose-6-phosphate isomerase: pgi.
- 2-Deoxy-D-ribose 1-phosphate <=> 2-Deoxy-D-ribose 5-phosphate (R02749, EC 5.4.2.7). Catalysed by phosphopentomutase: BAXH7_02455.
- 2-Deoxy-D-ribose 5-phosphate <=> D-Glyceraldehyde 3-phosphate. 2-Deoxy-D-ribose 5-phosphate <=> D-Glyceraldehyde 3-phosphate + Acetaldehyde (R01066, EC 4.1.2.4). Catalysed by deoxyribose-phosphate aldolase: deoC (BAXH7_04086).
- 2-Deoxy-D-ribose 5-phosphate <=> Deoxyribose. 2-Deoxy-D-ribose 5-phosphate + ADP <=> Deoxyribose + ATP (R02750, EC 2.7.1.15). Catalysed by ribokinase: rbsK.
- 3-Oxoacyl-[acyl-carrier protein] <=> (3R)-3-Hydroxyacyl-[acyl-carrier protein]. (3R)-3-Hydroxyacyl-[acyl-carrier protein] + NADP+ <=> 3-Oxoacyl-[acyl-carrier protein] + NADPH + H+ (R02767, EC 1.1.1.100). Catalysed by 3-oxoacyl-[acyl-carrier protein] reductase: BAXH7_01774, fabG, BAXH7_02948, yvaG.
- (3R)-3-Hydroxyacyl-[acyl-carrier protein] <=> trans-2,3-Dehydroacyl-[acyl-carrier protein]. (3R)-3-Hydroxyacyl-[acyl-carrier protein] <=> trans-2,3-Dehydroacyl-[acyl-carrier protein] + H2O (R10208, EC 4.2.1.59). Catalysed by 3-hydroxyacyl-[acyl-carrier-protein] dehydratase: fabZ.
- UDP-N-acetylmuramoyl-L-alanine <=> UDP-N-acetylmuramoyl-L-alanyl-D-glutamate. ATP + UDP-N-acetylmuramoyl-L-alanine + D-Glutamate <=> ADP + Orthophosphate + UDP-N-acetylmuramoyl-L-alanyl-D-glutamate (R02783, EC 6.3.2.9). Catalysed by UDP-N-acetylmuramoylalanine--D-glutamate ligase: murD (BAXH7_01946).
- UDP-N-acetylmuramoyl-L-alanyl-gamma-D-glutamyl-L-lysine <=> UDPMurNAc(oyl-L-Ala-D-gamma-Glu-L-Lys-D-Ala-D-Ala). ATP + UDP-N-acetylmuramoyl-L-alanyl-gamma-D-glutamyl-L-lysine + D-Alanyl-D-alanine <=> ADP + Orthophosphate + UDPMurNAc(oyl-L-Ala-D-gamma-Glu-L-Lys-D-Ala-D-Ala) (R04573, EC 6.3.2.10). Catalysed by UDP-N-acetylmuramoyl-tripeptide--D-alanyl-D-alanine ligase: murF.
- UDPMurNAc(oyl-L-Ala-D-gamma-Glu-L-Lys-D-Ala-D-Ala) <=> MurAc(oyl-L-Ala-D-gamma-Glu-L-Lys-D-Ala-D-Ala)-diphospho-undecaprenol. UDPMurNAc(oyl-L-Ala-D-gamma-Glu-L-Lys-D-Ala-D-Ala) + di-trans,poly-cis-Undecaprenyl phosphate <=> UMP + MurAc(oyl-L-Ala-D-gamma-Glu-L-Lys-D-Ala-D-Ala)-diphospho-undecaprenol (R05629, EC 2.7.8.13). Catalysed by phospho-N-acetylmuramoyl-pentapeptide-transferase: mraY.
- MurAc(oyl-L-Ala-D-gamma-Glu-L-Lys-D-Ala-D-Ala)-diphospho-undecaprenol <=> Undecaprenyl-diphospho-N-acetylmuramoyl-(N-acetylglucosamine)-L-alanyl-gamma-D-glutamyl-L-lysyl-D-alanyl-D-alanine. MurAc(oyl-L-Ala-D-gamma-Glu-L-Lys-D-Ala-D-Ala)-diphospho-undecaprenol + UDP-N-acetyl-alpha-D-glucosamine <=> Undecaprenyl-diphospho-N-acetylmuramoyl-(N-acetylglucosamine)-L-alanyl-gamma-D-glutamyl-L-lysyl-D-alanyl-D-alanine + UDP (R05662, EC 2.4.1.227). Catalysed by UDP-N-acetylglucosamine--N-acetylmuramyl-(pentapeptide) pyrophosphoryl-undecaprenol N-acetylglucosamine transferase: murG.
- XTP <=> Xanthosine 5'-phosphate. XTP + H2O <=> Xanthosine 5'-phosphate + Diphosphate (R02720, EC 3.6.1.66). Catalysed by XTP/dITP diphosphohydrolase: ysnA.
- Pantetheine <=> Pantetheine 4'-phosphate. ATP + Pantetheine <=> ADP + Pantetheine 4'-phosphate (R02971, EC 2.7.1.33). Catalysed by type I pantothenate kinase: coaA; type III pantothenate kinase: yacB.
- 3-Mercaptolactate <=> Mercaptopyruvate. 3-Mercaptolactate + NAD+ <=> Mercaptopyruvate + NADH + H+ (R03104, EC 1.1.1.27). Catalysed by L-lactate dehydrogenase: ldh.
- UDP-N-acetylmuramoyl-L-alanine <=> UDP-N-acetylmuramate. ATP + UDP-N-acetylmuramate + L-Alanine <=> ADP + Orthophosphate + UDP-N-acetylmuramoyl-L-alanine (R03193, EC 6.3.2.8). Catalysed by UDP-N-acetylmuramate--alanine ligase: murC (BAXH7_03002).
- O-Acetyl-L-homoserine <=> L-Cystathionine. O-Acetyl-L-homoserine + L-Cysteine <=> L-Cystathionine + Acetate (R03217, EC 2.5.1.48). Catalysed by cystathionine gamma-synthase: yjcI.
- 4-Trimethylammoniobutanal <=> 4-Trimethylammoniobutanoate. 4-Trimethylammoniobutanal + NAD+ + H2O <=> 4-Trimethylammoniobutanoate + NADH + H+ (R03283, EC 1.2.1.3). Catalysed by aldehyde dehydrogenase (NAD+): dhaS, aldX.
- 3-Hydroxyphenylacetate <=> 3,4-Dihydroxyphenylacetate. 3-Hydroxyphenylacetate + Oxygen + NADH + H+ <=> 3,4-Dihydroxyphenylacetate + NAD+ + H2O (R03299, EC 1.14.14.9). Catalysed by 4-hydroxyphenylacetate 3-monooxygenase: BAXH7_00218.
- 2',3'-Cyclic AMP <=> 3'-AMP. 2',3'-Cyclic AMP + H2O <=> 3'-AMP (R03537, EC 3.1.4.16). Catalysed by 2',3'-cyclic-nucleotide 2'-phosphodiesterase / 3'-nucleotidase / 5'-nucleotidase: yfkN; 2',3'-cyclic-nucleotide 2'-phosphodiesterase: ymdB (BAXH7_01765).
- 3'-AMP <=> Adenosine. 3'-AMP + H2O <=> Adenosine + Orthophosphate (R01562, EC 3.1.3.6). Catalysed by 2',3'-cyclic-nucleotide 2'-phosphodiesterase / 3'-nucleotidase / 5'-nucleotidase: yfkN.
- 2',3'-Cyclic UMP <=> 3'-UMP. 2',3'-Cyclic UMP + H2O <=> 3'-UMP (R03538, EC 3.1.4.16). Catalysed by 2',3'-cyclic-nucleotide 2'-phosphodiesterase / 3'-nucleotidase / 5'-nucleotidase: yfkN; 2',3'-cyclic-nucleotide 2'-phosphodiesterase: ymdB.
- 3'-UMP <=> Uridine. 3'-UMP + H2O <=> Uridine + Orthophosphate (R01877, EC 3.1.3.6). Catalysed by 2',3'-cyclic-nucleotide 2'-phosphodiesterase / 3'-nucleotidase / 5'-nucleotidase: yfkN.
- Carbamate <=> Carbamoyl phosphate. ATP + Carbamate <=> ADP + Carbamoyl phosphate (R01395, EC 6.3.5.5). Catalysed by carbamoyl-phosphate synthase large subunit: BAXH7_01911, carB; carbamoyl-phosphate synthase small subunit: pyrAA, carA.
- D-Allose 6-phosphate <=> D-Allulose 6-phosphate (R09030, EC 5.3.1.6). Catalysed by ribose 5-phosphate isomerase B: ywlF.
- L-Selenocysteine <=> L-Alanine + Hydrogen selenide. L-Selenocysteine + Reduced acceptor <=> Hydrogen selenide + L-Alanine + Acceptor (R03599, EC 4.4.1.16). Catalysed by cysteine desulfurase / selenocysteine lyase: csd (BAXH7_03375).
- Phylloquinone <=> Phylloquinol. Phylloquinone + NADH + H+ <=> Phylloquinol + NAD+ (R03816, EC 1.6.5.2). Catalysed by NAD(P)H dehydrogenase (quinone): BAXH7_00802; NAD(P)H dehydrogenase (quinone): yhcB.
- Glutaminyl-tRNA <=> L-Glutamyl-tRNA(Gln). Glutaminyl-tRNA + L-Glutamate + Orthophosphate + ADP <=> L-Glutamyl-tRNA(Gln) + L-Glutamine + ATP + H2O (R03905, EC 6.3.5.7). Catalysed by aspartyl-tRNA(Asn)/glutamyl-tRNA(Gln) amidotransferase subunit A: gatA (BAXH7_00656); aspartyl-tRNA(Asn)/glutamyl-tRNA(Gln) amidotransferase subunit B: gatB (BAXH7_00657); aspartyl-tRNA(Asn)/glutamyl-tRNA(Gln) amidotransferase subunit C: gatC (BAXH7_00655).
- L-Glutamyl-tRNA(Gln) <=> L-Glutamate. ATP + L-Glutamate + tRNA(Gln) <=> AMP + Diphosphate + L-Glutamyl-tRNA(Gln) (R03651, EC 6.1.1.24). Catalysed by nondiscriminating glutamyl-tRNA synthetase: gltX.
- 2',3'-Cyclic CMP <=> 3'-CMP. 2',3'-Cyclic CMP + H2O <=> 3'-CMP (R03929, EC 3.1.4.16). Catalysed by 2',3'-cyclic-nucleotide 2'-phosphodiesterase / 3'-nucleotidase / 5'-nucleotidase: yfkN; 2',3'-cyclic-nucleotide 2'-phosphodiesterase: ymdB.
- 3'-CMP <=> Cytidine. 3'-CMP + H2O <=> Cytidine + Orthophosphate (R02370, EC 3.1.3.6). Catalysed by 2',3'-cyclic-nucleotide 2'-phosphodiesterase / 3'-nucleotidase / 5'-nucleotidase: yfkN.
- alpha-D-Galactosyl-(1->4)-beta-D-galactosyl-(1->4)-beta-D-glucosyl-(1<->1)-ceramide <=> Lactosylceramide. alpha-D-Galactosyl-(1->4)-beta-D-galactosyl-(1->4)-beta-D-glucosyl-(1<->1)-ceramide + H2O <=> D-Galactose + Lactosylceramide (R03618, EC 3.2.1.22). Catalysed by alpha-galactosidase: melA.
- 5-Hydroxyindoleacetaldehyde <=> 5-Hydroxyindoleacetate. 5-Hydroxyindoleacetaldehyde + NAD+ + H2O <=> 5-Hydroxyindoleacetate + H+ + NADH (R04903, EC 1.2.1.3). Catalysed by aldehyde dehydrogenase (NAD+): dhaS, aldX.
- L-Selenocysteine <=> L-Selenocystathionine. O-Phosphorylhomoserine + L-Selenocysteine <=> L-Selenocystathionine + Orthophosphate (R04944, EC 2.5.1.48). Catalysed by cystathionine gamma-synthase: yjcI.
- L-Selenocystathionine <=> Selenohomocysteine. L-Selenocystathionine + H2O <=> Selenohomocysteine + Ammonia + Pyruvate (R04941, EC 4.4.1.13). Catalysed by cysteine-S-conjugate beta-lyase: yjcJ; cysteine-S-conjugate beta-lyase: patB.
- Selenohomocysteine <=> L-Selenomethionine. Selenohomocysteine + 5-Methyltetrahydropteroyltri-L-glutamate <=> L-Selenomethionine + Tetrahydropteroyltri-L-glutamate (R09365, EC 2.1.1.13, 2.1.1.14). Catalysed by 5-methyltetrahydropteroyltriglutamate--homocysteine methyltransferase: metE; methionine synthase / methylenetetrahydrofolate reductase (NADH): yitJ.
- L-Selenomethionine <=> Selenomethionyl-tRNA(Met). ATP + L-Selenomethionine + tRNA(Met) <=> AMP + Diphosphate + Selenomethionyl-tRNA(Met) (R04773, EC 6.1.1.10). Catalysed by methionyl-tRNA synthetase: metS (BAXH7_00042).
- L-Selenocysteine <=> L-Selenocystathionine. O-Succinyl-L-homoserine + L-Selenocysteine <=> L-Selenocystathionine + Succinate (R04946, EC 2.5.1.48). Catalysed by cystathionine gamma-synthase: yjcI.
- 2',3'-Cyclic GMP <=> Guanosine 3'-phosphate. 2',3'-Cyclic GMP + H2O <=> Guanosine 3'-phosphate (R05135, EC 3.1.4.16). Catalysed by 2',3'-cyclic-nucleotide 2'-phosphodiesterase / 3'-nucleotidase / 5'-nucleotidase: yfkN; 2',3'-cyclic-nucleotide 2'-phosphodiesterase: ymdB.
- Guanosine 3'-phosphate <=> Guanosine. Guanosine 3'-phosphate + H2O <=> Guanosine + Orthophosphate (R02148, EC 3.1.3.6). Catalysed by 2',3'-cyclic-nucleotide 2'-phosphodiesterase / 3'-nucleotidase / 5'-nucleotidase: yfkN.
- trans-3-Chloroacrylic acid <=> trans-3-Chloroallyl aldehyde. trans-3-Chloroallyl aldehyde + H2O <=> trans-3-Chloroacrylic acid + 2 H+ (R05237, EC 1.2.1.3). Catalysed by aldehyde dehydrogenase (NAD+): dhaS, aldX.
- trans-3-Chloroallyl aldehyde <=> trans-3-Chloro-2-propene-1-ol. trans-3-Chloro-2-propene-1-ol + NAD+ <=> trans-3-Chloroallyl aldehyde + NADH + H+ (R05233, EC 1.1.1.1). Catalysed by S-(hydroxymethyl)glutathione dehydrogenase / alcohol dehydrogenase: BAXH7_00314, adhB; alcohol dehydrogenase, propanol-preferring: BAXH7_01690.
- cis-3-Chloroacrylic acid <=> cis-3-Chloroallyl aldehyde. cis-3-Chloroallyl aldehyde + H2O <=> cis-3-Chloroacrylic acid + 2 H+ (R05238, EC 1.2.1.3). Catalysed by aldehyde dehydrogenase (NAD+): dhaS, aldX.
- cis-3-Chloroallyl aldehyde <=> cis-3-Chloro-2-propene-1-ol. cis-3-Chloro-2-propene-1-ol + NAD+ <=> cis-3-Chloroallyl aldehyde + NADH + H+ (R05234, EC 1.1.1.1). Catalysed by S-(hydroxymethyl)glutathione dehydrogenase / alcohol dehydrogenase: BAXH7_00314, adhB; alcohol dehydrogenase, propanol-preferring: BAXH7_01690.
- Chloroacetic acid <=> Chloroacetaldehyde. Chloroacetaldehyde + NAD+ + H2O <=> Chloroacetic acid + NADH + H+ (R05286, EC 1.2.1.3). Catalysed by aldehyde dehydrogenase (NAD+): dhaS, aldX.
- Chloroacetic acid <=> Glycolate. Chloroacetic acid + H2O <=> Glycolate + Hydrochloric acid (R05287, EC 3.8.1.2, 3.8.1.3). Catalysed by 2-haloacid dehalogenase: yfnB (BAXH7_00199); haloacetate dehalogenase: BAXH7_00550.
- 4-Chlorocatechol <=> 5-Chloro-2-hydroxymuconic semialdehyde. 4-Chlorocatechol + Oxygen <=> 5-Chloro-2-hydroxymuconic semialdehyde (R05406, EC 1.13.11.2). Catalysed by catechol 2,3-dioxygenase: yfiE.
- (R,R)-Tartaric acid <=> 2-Hydroxy-3-oxosuccinate. (R,R)-Tartaric acid + NAD+ <=> 2-Hydroxy-3-oxosuccinate + NADH + H+ (R06180, EC 1.1.1.93). Catalysed by tartrate dehydrogenase/decarboxylase / D-malate dehydrogenase: BAXH7_00551.
- (R)-Lipoate <=> Lipoyl-AMP. ATP + (R)-Lipoate <=> Diphosphate + Lipoyl-AMP (R07770, EC 6.3.1.20). Catalysed by lipoate---protein ligase: yhfJ.
- 1D-chiro-Inositol <=> 1-Keto-D-chiro-inositol. 1D-chiro-Inositol + NAD+ <=> 1-Keto-D-chiro-inositol + NADH + H+ (R09951, EC 1.1.1.369). Catalysed by myo-inositol 2-dehydrogenase / D-chiro-inositol 1-dehydrogenase: iolG.
- 1-Keto-D-chiro-inositol <=> 2,4,6/3,5-Pentahydroxycyclohexanone (R09952, EC 5.3.99.11). Catalysed by 2-keto-myo-inositol isomerase: iolI (BAXH7_04101).
- scyllo-Inositol <=> 2,4,6/3,5-Pentahydroxycyclohexanone. scyllo-Inositol + NAD+ <=> 2,4,6/3,5-Pentahydroxycyclohexanone + NADH + H+ (R09953, EC 1.1.1.370). Catalysed by scyllo-inositol 2-dehydrogenase (NAD+): yisS (BAXH7_01068).
- scyllo-Inositol <=> 2,4,6/3,5-Pentahydroxycyclohexanone. scyllo-Inositol + NADP+ <=> 2,4,6/3,5-Pentahydroxycyclohexanone + NADPH + H+ (R09954, EC 1.1.1.371, 1.1.1.-). Catalysed by scyllo-inositol 2-dehydrogenase (NADP+): yvaA (BAXH7_03471); scyllo-inositol 2-dehydrogenase (NADP+): yulF (BAXH7_03164).
- Propane-1,2-diol <=> Hydroxyacetone. Propane-1,2-diol + NAD+ <=> Hydroxyacetone + NADH + H+ (R10717, EC 1.1.1.6). Catalysed by glycerol dehydrogenase: gldA.
- (S)-2-Aminobutanoate <=> 2-Oxobutanoate. (S)-2-Aminobutanoate + 2-Oxoglutarate <=> 2-Oxobutanoate + L-Glutamate (R10991, EC 2.6.1.42). Catalysed by branched-chain amino acid aminotransferase: ybgE, ywaA.
- (R)-Lipoate <=> Enzyme N6-(lipoyl)lysine. ATP + (R)-Lipoate + [Lipoyl-carrier protein]-L-lysine <=> Protein N6-(lipoyl)lysine + AMP + Diphosphate (R11143, EC 6.3.1.20). Catalysed by lipoate---protein ligase: yhfJ.
- Isomaltose <=> D-Glucose. Isomaltose + H2O <=> alpha-D-Glucose + D-Glucose (R01718, EC 3.2.1.10). Catalysed by oligo-1,6-glucosidase: ycdG.
- Acyl-[acyl-carrier protein] <=> Acyl phosphate. Acyl-[acyl-carrier protein] + Orthophosphate <=> Acyl phosphate + Acyl-carrier protein (R12240, EC 2.3.1.274). Catalysed by phosphate acyltransferase: plsX (BAXH7_01872).
- (R)-Lipoate <=> Lipoylprotein. ATP + (R)-Lipoate + Glycine cleavage system H <=> Lipoylprotein + AMP + Diphosphate (R12433, EC 6.3.1.20). Catalysed by lipoate---protein ligase: yhfJ.
- Dihydrolipoate <=> Dihydrolipoyl-AMP. ATP + Dihydrolipoate <=> Dihydrolipoyl-AMP + Diphosphate (R12434). Catalysed by lipoate---protein ligase: yhfJ.
- Acyl-[acyl-carrier protein] + Malonyl-[acyl-carrier protein] <=> 3-Oxoacyl-[acyl-carrier protein] + CO2 + Acyl-carrier protein (R02768, EC 2.3.1.179). Catalysed by 3-oxoacyl-[acyl-carrier-protein] synthase II: BAXH7_00543, fabF.

Other genes on the map:
- atpB (BAXH7_03822): F0F1 ATP synthase subunit [K02108]
- atpF (BAXH7_03820): F0F1 ATP synthase subunit [K02109]
- atpE (BAXH7_03821): F0F1 ATP synthase subunit [K02110]
- atpA (BAXH7_03818): F0F1 ATP synthase subunit alpha [K02111; EC 7.1.2.2, 7.2.2.1]
- atpD (BAXH7_03816): F0F1 ATP synthase subunit beta [K02112; EC 7.1.2.2, 7.2.2.1]
- atpH (BAXH7_03819): F0F1 ATP synthase subunit delta [K02113]
- atpC (BAXH7_03815): F0F1 ATP synthase subunit epsilon [K02114]
- atpG (BAXH7_03817): F0F1 ATP synthase subunit gamma [K02115]
- ctaD (BAXH7_01977): cytochrome caa3 oxidase (subunit I) [K02274; EC 7.1.1.9]
- ctaC (BAXH7_01978): cytochrome c oxidase subunit II precursor [K02275; EC 7.1.1.9]
- ctaE (BAXH7_01976): cytochrome caa3 oxidase (subunit III) [K02276; EC 7.1.1.9]
- ctaF (BAXH7_01975): cytochrome caa3 oxidase (subunit IV) [K02277; EC 7.1.1.9]
- nagB (BAXH7_03628): N-acetylglucosamine-6-phosphate isomerase [K02564; EC 3.5.99.6]
- yjlD (BAXH7_02250): NADH dehydrogenase-like protein [K03885; EC 1.6.5.9]
- yumB (BAXH7_03262): putative NAD-disulfide oxidoreductase [K03885; EC 1.6.5.9]
- qcrA (BAXH7_01189): menaquinol:cytochrome c oxidoreductase (iron-sulfur subunit) [K03886; EC 7.1.1.8]
- qcrB (BAXH7_01190): menaquinol:cytochrome c oxidoreductase (cytochrome b subunit) [K03887; EC 7.1.1.8]
- qcrC (BAXH7_01191): menaquinol:cytochrome c oxidoreductase (cytochrome cc subunit) [K03888; EC 7.1.1.8]
- ponA (BAXH7_01215): peptidoglycan glycosyltransferase (penicillin-binding proteins 1A and 1B) [K05366; EC 2.4.99.28, 3.4.16.4]
- dacA (BAXH7_00010): D-alanyl-D-alanine carboxypeptidase (penicillin-binding protein 5) [K07258; EC 3.4.16.4]
- dacF (BAXH7_01093): D-alanyl-D-alanine carboxypeptidase (penicilin binding protein) [K07258; EC 3.4.16.4]
- dacB (BAXH7_01122): D-alanyl-D-alanine carboxypeptidase [K07258; EC 3.4.16.4]
- dacC (BAXH7_01589): D-alanyl-D-alanine carboxypeptidase [K07259; EC 3.4.16.4, 3.4.21.-]
- yodJ (BAXH7_01488): D-alanyl-D-alanine carboxypeptidase lipoprotein [K07260; EC 3.4.17.14]
- spoVD (BAXH7_01949): stage V sporulation protein [K08384]
- pbpB (BAXH7_01950): penicillin-binding protein IIB [K08724]
- pbpF (BAXH7_00995): penicillin-binding protein 2C required for spore germination [K12555; EC 2.4.99.28, 3.4.16.4]
- pbpD (BAXH7_03198): penicillin-binding protein IV [K18770; EC 2.4.99.28, 3.4.16.4]
- ywhE (BAXH7_03877): putative penicillin-binding protein [K21464; EC 2.4.99.28, 3.4.16.4]
- pbpA (BAXH7_02620): penicillin-binding protein IIA [K21465]
- ykuA (BAXH7_02073): putative penicillin-binding protein dimerization domain protein [K21466]
- ybbE (BAXH7_00175): protein precursor; beta-lactamase [K21469; EC 3.4.16.4]
- yisK (BAXH7_01057): putative catabolic enzyme [K29029; EC 5.3.2.2]

Name of this pathway: Metabolic pathways - Bacillus amyloliquefaciens XH7
KEGG pathway bxh01100

Modules complete in this genome:
- Valine/isoleucine biosynthesis, pyruvate => valine / 2-oxobutanoate => isoleucine (M00019)
- Serine biosynthesis, glycerate-3P => serine (M00020)
- Cysteine biosynthesis, serine => cysteine (M00021)
- Shikimate pathway, phosphoenolpyruvate + erythrose-4P => chorismate (M00022)
- Riboflavin biosynthesis, plants and bacteria, GTP => riboflavin/FMN/FAD (M00125)
- Tetrahydrofolate biosynthesis, GTP => THF (M00126)
- C10-C20 isoprenoid biosynthesis, bacteria (M00364)
- Histidine biosynthesis, PRPP => histidine (M00026)
- Ornithine biosynthesis, glutamate => ornithine (M00028)
- De novo purine biosynthesis, PRPP + glutamine => IMP (M00048)
- Adenine ribonucleotide biosynthesis, IMP => ADP,ATP (M00049)
- Guanine ribonucleotide biosynthesis, IMP => GDP,GTP (M00050)
- Pyrimidine ribonucleotide biosynthesis, UMP => UDP/UTP,CDP/CTP (M00052)
- Deoxyribonucleotide biosynthesis, ADP/GDP/CDP/UDP => dATP/dGTP/dCTP/dUTP (M00053)
- Methionine salvage pathway (M00034)
- beta-Oxidation, acyl-CoA synthesis (M00086)
- Polyamine biosynthesis, arginine => agmatine => putrescine => spermidine (M00133)
- Formaldehyde assimilation, ribulose monophosphate pathway (M00345)
- Histidine degradation, histidine => N-formiminoglutamate => glutamate (M00045)
- Citrate cycle, first carbon oxidation, oxaloacetate => 2-oxoglutarate (M00010)
- Citrate cycle, second carbon oxidation, 2-oxoglutarate => oxaloacetate (M00011)
- Glycolysis, core module involving three-carbon compounds (M00002)
- Gluconeogenesis, oxaloacetate => fructose-6P (M00003)
- Pentose phosphate pathway (Pentose phosphate cycle) (M00004)
- PRPP biosynthesis, ribose-5P => PRPP (M00005)
- Pentose phosphate pathway, oxidative phase, glucose-6P => ribulose-5P (M00006)
- Glycolysis (Embden-Meyerhof pathway), glucose => pyruvate (M00001)
- NAD biosynthesis, aspartate => quinolinate => NAD (M00115)
- Menaquinone biosynthesis, chorismate (+ polyprenyl-PP) => menaquinol (M00116)
- Pantothenate biosynthesis, valine/L-aspartate => pantothenate (M00119)
- Lysine biosynthesis, acetyl-DAP pathway, aspartate => lysine (M00525)
- Pentose phosphate pathway, non-oxidative phase, fructose-6P => ribose-5P (M00007)
- Citrate cycle (TCA cycle, Krebs cycle) (M00009)
- Proline biosynthesis, glutamate => proline (M00015)
- Methionine biosynthesis, aspartate => homoserine => methionine (M00017)
- Threonine biosynthesis, aspartate => homoserine => threonine (M00018)
- Coenzyme A biosynthesis, pantothenate => CoA (M00120)
- Biotin biosynthesis, pimeloyl-ACP/CoA => biotin (M00123)
- C5 isoprenoid biosynthesis, non-mevalonate pathway (M00096)
- Assimilatory sulfate reduction, sulfate => H2S (M00176)
- Cytochrome bc1 complex respiratory unit (M00151)
- Cytochrome c oxidase, prokaryotes (M00155)
- UDP-Glc biosynthesis, Glc => UDP-Glc (M00549)
- Betaine biosynthesis, choline => betaine (M00555)
- Glycine cleavage system (M00621)
- Galactose degradation, Leloir pathway, galactose => alpha-D-glucose-1P (M00632)
- Cytochrome aa3-600 menaquinol oxidase (M00416)
- UDP-Gal biosynthesis, Gal => UDP-Gal (M00554)
- Isoleucine biosynthesis, threonine => 2-oxobutanoate => isoleucine (M00570)
- F-type ATPase, prokaryotes and chloroplasts (M00157)
- Biotin biosynthesis, BioI pathway, long-chain-acyl-ACP => pimeloyl-ACP => biotin (M00573)
- Biotin biosynthesis, BioW pathway, pimelate => pimeloyl-CoA => biotin (M00577)
- Phosphate acetyltransferase-acetate kinase pathway, acetyl-CoA => acetate (M00579)
- Leucine biosynthesis, 2-oxoisovalerate => 2-oxoisocaproate (M00432)
- Fatty acid biosynthesis, initiation (M00082)
- Fatty acid biosynthesis, elongation (M00083)
- Pyruvate oxidation, pyruvate => acetyl-CoA (M00307)
- Cysteine biosynthesis, methionine => cysteine (M00609)
- Phosphatidylethanolamine (PE) biosynthesis, PA => PS => PE (M00093)
- Arginine biosynthesis, ornithine => arginine (M00844)
- Siroheme biosynthesis, glutamyl-tRNA => siroheme (M00846)
- dTDP-L-Rha biosynthesis, Glc-1P => dTDP-L-Rha (M00793)
- Bacilysin biosynthesis, prephenate => bacilysin (M00787)
- Lipoic acid biosynthesis, animals and bacteria, octanoyl-ACP => dihydrolipoyl-H => dihydrolipoyl-E2 (M00883)
- Molybdenum cofactor biosynthesis, GTP => molybdenum cofactor (M00880)
- Pyrimidine deoxyribonucleotide biosynthesis, UDP => dTTP (M00938)
- Proline degradation, proline => glutamate (M00970)
- Proline metabolism (M00972)
- Heme biosynthesis, bacteria, glutamyl-tRNA => coproporphyrin III => heme (M00926)
- UDP-GlcNAc biosynthesis, prokaryotes, Fru-6P => UDP-GlcNAc (M00909)
- Pyridoxal phosphate biosynthesis, R5P + glyceraldehyde-3P + glutamine => pyridoxal-P (M00916)
- Thiamine salvage pathway, HMP/HET => TMP (M00899)
- Thiamine biosynthesis, prokaryotes, AIR (+ DXP/glycine) => TMP/TPP (M00895)
- UDP-MurNAc biosynthesis, Fru-6P => UDP-MurNAc (M00995)
- PreQ1 biosynthesis, GTP => 7-Aminomethyl-7-deazaguanine (M00988)
- Methylcitrate cycle (M00982)

Related pathways:
- Glycolysis / Gluconeogenesis; Citrate cycle (TCA cycle); Pentose phosphate pathway; Pentose and glucuronate interconversions; Fructose and mannose metabolism; Galactose metabolism; Ascorbate and aldarate metabolism; Fatty acid biosynthesis; Fatty acid degradation; Mycolic acid biosynthesis; Ubiquinone and other terpenoid-quinone biosynthesis; Oxidative phosphorylation; Arginine biosynthesis; Purine metabolism; Pyrimidine metabolism; Alanine, aspartate and glutamate metabolism; Glycine, serine and threonine metabolism; Monobactam biosynthesis; Cysteine and methionine metabolism; Valine, leucine and isoleucine degradation; Valine, leucine and isoleucine biosynthesis; Lysine biosynthesis; Lysine degradation; Penicillin and cephalosporin biosynthesis; Arginine and proline metabolism; Carbapenem biosynthesis; Histidine metabolism; Tyrosine metabolism; Phenylalanine metabolism; Chlorocyclohexane and chlorobenzene degradation; Benzoate degradation; Tryptophan metabolism; Phenylalanine, tyrosine and tryptophan biosynthesis; Novobiocin biosynthesis; beta-Alanine metabolism; Taurine and hypotaurine metabolism; Selenocompound metabolism; Cyanoamino acid metabolism; D-Amino acid metabolism; Glutathione metabolism; Starch and sucrose metabolism; Other glycan degradation; Amino sugar and nucleotide sugar metabolism; Streptomycin biosynthesis; Polyketide sugar unit biosynthesis; Acarbose and validamycin biosynthesis; Biosynthesis of various nucleotide sugars; O-Antigen repeat unit biosynthesis; Exopolysaccharide biosynthesis; Peptidoglycan biosynthesis; Teichoic acid biosynthesis; Glycerolipid metabolism; Inositol phosphate metabolism; Glycerophospholipid metabolism; alpha-Linolenic acid metabolism; Sphingolipid metabolism; Pyruvate metabolism; Xylene degradation; Chloroalkane and chloroalkene degradation; Naphthalene degradation; Aminobenzoate degradation; Glyoxylate and dicarboxylate metabolism; Propanoate metabolism; Butanoate metabolism; C5-Branched dibasic acid metabolism; One carbon pool by folate; Methane metabolism; Carbon fixation by Calvin cycle; Other carbon fixation pathways; Thiamine metabolism; Riboflavin metabolism; Vitamin B6 metabolism; Nicotinate and nicotinamide metabolism; Pantothenate and CoA biosynthesis; Biotin metabolism; Lipoic acid metabolism; Folate biosynthesis; Porphyrin metabolism; Terpenoid backbone biosynthesis; Carotenoid biosynthesis; Pinene, camphor and geraniol degradation; Nitrogen metabolism; Sulfur metabolism; Biosynthesis of various siderophores; Steroid degradation; Biosynthesis of various antibiotics; Biosynthesis of various plant secondary metabolites; Biosynthesis of siderophore group nonribosomal peptides
